A KEGG organism pathway
Organism: Streptococcus agalactiae SA20 (Prokaryotes > Bacteria > Bacilli > Streptococcus)
Projected from a reference pathway through KEGG orthologs, so not all of it need apply to this organism.

Reaction sequence 1
(1) D-Glucose 1-phosphate => dTDP-glucose. dTTP + D-Glucose 1-phosphate <=> Diphosphate + dTDP-glucose (R02328, EC 2.7.7.24). Catalysed by glucose-1-phosphate thymidylyltransferase: rmlA (SaSA20_1019).
(2) dTDP-glucose => dTDP-4-oxo-6-deoxy-D-glucose. dTDP-glucose <=> dTDP-4-oxo-6-deoxy-D-glucose + H2O (R06513, EC 4.2.1.46). Catalysed by dTDP-glucose 4,6-dehydratase: rmlB (SaSA20_1017).
(3) dTDP-4-oxo-6-deoxy-D-glucose <=> dTDP-4-dehydro-beta-L-rhamnose (R06514, EC 5.1.3.13). Catalysed by dTDP-4-dehydrorhamnose 3,5-epimerase: rmlC (SaSA20_1018).
(4) dTDP-4-dehydro-beta-L-rhamnose => dTDP-L-rhamnose. dTDP-L-rhamnose + NADP+ <=> dTDP-4-dehydro-beta-L-rhamnose + NADPH + H+ (R02777, EC 1.1.1.133). Catalysed by dTDP-4-dehydrorhamnose reductase: rfbD (SaSA20_1166).

Name of this pathway: Polyketide sugar unit biosynthesis - Streptococcus agalactiae SA20
KEGG pathway sags00523
Class: Metabolism > Metabolism of terpenoids and polyketides

Modules complete in this genome
* dTDP-L-Rha biosynthesis, Glc-1P => dTDP-L-Rha (M00793)
